Pentose phosphate pathway in an organism or community that the file does not name
Subsystem of acAMD-5 (celawson87/reverseEcology), a genome-scale metabolic model of an organism or community that the file does not name. It holds 8 reactions and 8 genes.
The model file names no subsystems; reactions are grouped by the subsystem or pathway that their identifiers have in BiGG, VMH, KEGG or MetaCyc, so a group may be only a fragment of its pathway.

1. ATP:D-ribose 5-phosphotransferase, EC 2.7.1.15
   ATP + D-Ribose <=> ADP + ribose-5-phosphate  (cytosol)
   Genes: acAMD-5_CDS_1434 or acAMD-5_CDS_1957

2. Sedoheptulose-7-phosphate:D-glyceraldehyde-3-phosphate, EC 2.2.1.1
   Glyceraldehyde3-phosphate + Sedoheptulose7-phosphate <=> ribose-5-phosphate + D-Xylulose5-phosphate  (cytosol)
   Genes: acAMD-5_CDS_2344

3. ATP:D-ribose-5-phosphate pyrophosphotransferase, EC 2.7.6.1
   ATP + ribose-5-phosphate <=> AMP + PRPP  (cytosol)
   Genes: acAMD-5_CDS_1876

4. D-Ribose-5-phosphate ketol-isomerase, EC 5.3.1.6
   ribose-5-phosphate <=> D-Ribulose5-phosphate  (cytosol)
   Genes: acAMD-5_CDS_2425

5. D-Ribulose-5-phosphate 3-epimerase, EC 5.1.3.1
   D-Ribulose5-phosphate <=> D-Xylulose5-phosphate  (cytosol)
   Genes: acAMD-5_CDS_1556

6. Deoxyribokinase, EC 2.7.1.15
   ADP + deoxyribose-5-phosphate <=> ATP + Thyminose  (cytosol)
   Genes: acAMD-5_CDS_1434 or acAMD-5_CDS_1957

7. 2-Deoxy-D-ribose-5-phosphate acetaldehyde-lyase, EC 4.1.2.4
   deoxyribose-5-phosphate <=> Acetaldehyde + Glyceraldehyde3-phosphate  (cytosol)
   Genes: acAMD-5_CDS_1725

8. Sedoheptulose-7-phosphate:D-glyceraldehyde-3-phosphate, EC 2.2.1.2
   Glyceraldehyde3-phosphate + Sedoheptulose7-phosphate <=> D-fructose-6-phosphate + D-Erythrose4-phosphate  (cytosol)
   Genes: acAMD-5_CDS_2018